A KEGG organism pathway
Organism: Poseidonibacter parvus (Prokaryotes > Bacteria > Campylobacterota > Poseidonibacter) (part 3 of 6)
Projected from a reference pathway through KEGG orthologs, so not all of it need apply to this organism.

[Reaction sequence 37]
1. Carbamoyl phosphate + L-Ornithine <=> L-Citrulline. Carbamoyl phosphate + L-Ornithine <=> Orthophosphate + L-Citrulline (R01398, EC 2.1.3.3). Catalysed by ornithine carbamoyltransferase: LPB137_07070.
2. L-Citrulline + L-Aspartate <=> N-(L-Arginino)succinate. ATP + L-Citrulline + L-Aspartate <=> AMP + Diphosphate + N-(L-Arginino)succinate (R01954, EC 6.3.4.5). Catalysed by argininosuccinate synthase: LPB137_06995.
3. N-(L-Arginino)succinate <=> L-Arginine + Fumarate. N-(L-Arginino)succinate <=> Fumarate + L-Arginine (R01086, EC 4.3.2.1). Catalysed by argininosuccinate lyase: LPB137_04115.

[Reaction sequence 38]
1. L-Serine <=> O-Acetyl-L-serine. L-Serine + Acetyl-CoA <=> O-Acetyl-L-serine + CoA (R00586, EC 2.3.1.30). Catalysed by serine O-acetyltransferase: LPB137_08915.
2. O-Acetyl-L-serine + Hydrogen sulfide <=> L-Cysteine. O-Acetyl-L-serine + Hydrogen sulfide <=> L-Cysteine + Acetate (R00897, EC 2.5.1.47). Catalysed by cysteine synthase: LPB137_13930.

[Reaction sequence 39]
1. Acetyl-CoA <=> Acetyl phosphate. Acetyl-CoA + Orthophosphate <=> CoA + Acetyl phosphate (R00230, EC 2.3.1.8). Catalysed by phosphate acetyltransferase: LPB137_03280.
2. Acetyl phosphate <=> Acetate. ATP + Acetate <=> ADP + Acetyl phosphate (R00315, EC 2.7.2.1). Catalysed by acetate kinase: LPB137_03275.

[Reaction sequence 40]
1. L-Proline <=> (S)-1-Pyrroline-5-carboxylate. L-Proline + Quinone <=> (S)-1-Pyrroline-5-carboxylate + Hydroquinone (R01253, EC 1.5.5.2). Catalysed by RHH-type transcriptional regulator, proline utilization regulon repressor / proline dehydrogenase / delta 1-pyrroline-5-carboxylate dehydrogenase: LPB137_02210.
2. (S)-1-Pyrroline-5-carboxylate <=> L-Glutamate 5-semialdehyde. L-Glutamate 5-semialdehyde <=> (S)-1-Pyrroline-5-carboxylate + H2O (R03314). Non-enzymatic.
3. L-Glutamate 5-semialdehyde <=> L-Glutamate. L-Glutamate 5-semialdehyde + NADP+ + H2O <=> L-Glutamate + NADPH + H+ (R13148, EC 1.2.1.88). Catalysed by RHH-type transcriptional regulator, proline utilization regulon repressor / proline dehydrogenase / delta 1-pyrroline-5-carboxylate dehydrogenase: LPB137_02210.

[Reaction sequence 41]
1. GDP-mannose <=> GDP-4-dehydro-6-deoxy-D-mannose. GDP-mannose <=> GDP-4-dehydro-6-deoxy-D-mannose + H2O (R00888, EC 4.2.1.47). Catalysed by GDPmannose 4,6-dehydratase: LPB137_09910.
2. GDP-4-dehydro-6-deoxy-D-mannose <=> GDP-L-fucose. GDP-L-fucose + NADP+ <=> GDP-4-dehydro-6-deoxy-D-mannose + NADPH + H+ (R05692, EC 1.1.1.271). Catalysed by GDP-L-fucose synthase: LPB137_09905.

[Reaction sequence 42 (genes listed for only part of it)]
1. Acetyl-CoA + Oxaloacetate <=> Citrate. Reaction R00351 (LPB137_11970, LPB137_12215), as in step 1 of reaction sequence 11.
2. Citrate <=> Isocitrate. Reaction R01325 (LPB137_08925, LPB137_06210), as in step 2 of reaction sequence 11. Then: Reaction R01900 (LPB137_08925, LPB137_06210), as in step 2 of reaction sequence 11. Alternatively: Reaction R01324 (LPB137_08925, LPB137_06210), as in step 2 of reaction sequence 11.
3. Isocitrate <=> 2-Oxoglutarate. Reaction R01899 (LPB137_08645), as in step 3 of reaction sequence 11. Then: Reaction R00268 (LPB137_08645), as in step 3 of reaction sequence 11. Alternatively: Reaction R00267 (LPB137_08645), as in step 3 of reaction sequence 11.
4. 2-Oxoglutarate + Enzyme N6-(lipoyl)lysine => [Dihydrolipoyllysine-residue succinyltransferase] S-succinyldihydrolipoyllysine. Reaction R00621 then R03316 or R01700. No gene is listed for this step.
5. [Dihydrolipoyllysine-residue succinyltransferase] S-succinyldihydrolipoyllysine => Succinyl-CoA + Enzyme N6-(dihydrolipoyl)lysine. Reaction R02570. No gene is listed for this step.
6. Enzyme N6-(dihydrolipoyl)lysine <=> Enzyme N6-(lipoyl)lysine. Reaction R07618 (LPB137_03945), as in step 4 of reaction sequence 32.
Alternative to steps 4-5: 2-Oxoglutarate <=> Succinyl-CoA. 2 Reduced ferredoxin + Succinyl-CoA + CO2 + 2 H+ <=> 2 Oxidized ferredoxin + 2-Oxoglutarate + CoA (R01197, EC 1.2.7.11, 1.2.7.3). Catalysed by 2-oxoglutarate/2-oxoacid ferredoxin oxidoreductase subunit alpha: LPB137_09550; 2-oxoglutarate/2-oxoacid ferredoxin oxidoreductase subunit beta: LPB137_09555; 2-oxoglutarate ferredoxin oxidoreductase subunit delta: oorD (LPB137_09545); 2-oxoglutarate ferredoxin oxidoreductase subunit gamma: oorC (LPB137_09560).
7. Succinyl-CoA <=> Succinate. Reaction R00405 or R00432 or R00727 or R10343. No gene is listed for this step.
8. Succinate <=> Fumarate. Quinone + Succinate <=> Hydroquinone + Fumarate (R02164, EC 1.3.5.1). Catalysed by succinate dehydrogenase flavoprotein subunit: LPB137_12020; succinate dehydrogenase flavoprotein subunit: LPB137_00325; succinate dehydrogenase iron-sulfur subunit: frdB (LPB137_12025); succinate dehydrogenase subunit C: LPB137_12015.
9. Fumarate <=> (S)-Malate. (S)-Malate <=> Fumarate + H2O (R01082, EC 4.2.1.2). Catalysed by fumarate hydratase, class I: LPB137_11175.
10. (S)-Malate <=> Oxaloacetate. (S)-Malate + NAD+ <=> Oxaloacetate + NADH + H+ (R00342, EC 1.1.1.37). Catalysed by malate dehydrogenase: LPB137_03920. Alternatively: (S)-Malate + Quinone <=> Oxaloacetate + Hydroquinone (R00361, EC 1.1.5.4). Catalysed by malate dehydrogenase (quinone): LPB137_03435.

[Reaction sequence 43 (genes listed for only part of it)]
1. GTP <=> Formamidopyrimidine nucleoside triphosphate. Reaction R00428 (LPB137_10820, LPB137_11435), as in step 1 of reaction sequence 9.
2. Formamidopyrimidine nucleoside triphosphate <=> 2,5-Diaminopyrimidine nucleoside triphosphate. Reaction R05046 (LPB137_10820, LPB137_11435), as in step 2 of reaction sequence 9.
3. 2,5-Diaminopyrimidine nucleoside triphosphate <=> 2,5-Diamino-6-(5'-triphosphoryl-3',4'-trihydroxy-2'-oxopentyl)-amino-4-oxopyrimidine. Reaction R05048 (LPB137_10820, LPB137_11435), as in step 3 of reaction sequence 9.
4. 2,5-Diamino-6-(5'-triphosphoryl-3',4'-trihydroxy-2'-oxopentyl)-amino-4-oxopyrimidine <=> 7,8-Dihydroneopterin 3'-triphosphate. Reaction R04639 (LPB137_10820, LPB137_11435), as in step 4 of reaction sequence 9.
5. 7,8-Dihydroneopterin 3'-triphosphate <=> Dihydroneopterin phosphate. Reaction R04638. No gene is listed for this step.
6. Dihydroneopterin phosphate <=> 7,8-Dihydroneopterin. Reaction R04621. No gene is listed for this step.
7. 7,8-Dihydroneopterin <=> 6-(Hydroxymethyl)-7,8-dihydropterin. 7,8-Dihydroneopterin <=> Glycolaldehyde + 6-(Hydroxymethyl)-7,8-dihydropterin (R03504, EC 4.1.2.25). Catalysed by 7,8-dihydroneopterin aldolase/epimerase/oxygenase: LPB137_01865.
8. 6-(Hydroxymethyl)-7,8-dihydropterin <=> 6-Hydroxymethyl-7,8-dihydropterin diphosphate. ATP + 6-(Hydroxymethyl)-7,8-dihydropterin <=> AMP + 6-Hydroxymethyl-7,8-dihydropterin diphosphate (R03503, EC 2.7.6.3). Catalysed by 2-amino-4-hydroxy-6-hydroxymethyldihydropteridine diphosphokinase: LPB137_03250.
9. From the product of step 7: 6-(Hydroxymethyl)-7,8-dihydropterin <=> Dihydropteroate. 6-(Hydroxymethyl)-7,8-dihydropterin + 4-Aminobenzoate <=> Dihydropteroate + H2O (R03066, EC 2.5.1.15). Catalysed by dihydropteroate synthase: LPB137_07395.
10. From the product of step 8: 6-Hydroxymethyl-7,8-dihydropterin diphosphate <=> Dihydropteroate. 6-Hydroxymethyl-7,8-dihydropterin diphosphate + 4-Aminobenzoate <=> Diphosphate + Dihydropteroate (R03067, EC 2.5.1.15). Catalysed by dihydropteroate synthase: LPB137_07395.
11. Dihydropteroate <=> Dihydrofolate. ATP + Dihydropteroate + L-Glutamate <=> ADP + Orthophosphate + Dihydrofolate (R02237, EC 6.3.2.12, 6.3.2.17). Catalysed by dihydrofolate synthase / folylpolyglutamate synthase: LPB137_02875.
12. Dihydrofolate <=> Tetrahydrofolate. Tetrahydrofolate + NAD+ <=> Dihydrofolate + NADH + H+ (R00936, EC 1.5.1.3). Catalysed by dihydrofolate reductase: LPB137_12195. Alternatively: Tetrahydrofolate + NADP+ <=> Dihydrofolate + NADPH + H+ (R00939, EC 1.5.1.3). Catalysed by dihydrofolate reductase: LPB137_12195.

[Reaction sequence 44 (genes listed for only part of it)]
1. 5-Phospho-alpha-D-ribose 1-diphosphate + L-Glutamine <=> 5-Phosphoribosylamine. 5-Phosphoribosylamine + Diphosphate + L-Glutamate <=> L-Glutamine + 5-Phospho-alpha-D-ribose 1-diphosphate + H2O (R01072, EC 2.4.2.14). Catalysed by amidophosphoribosyltransferase: LPB137_01775.
2. 5-Phosphoribosylamine <=> 5'-Phosphoribosylglycinamide. ATP + 5-Phosphoribosylamine + Glycine <=> ADP + Orthophosphate + 5'-Phosphoribosylglycinamide (R04144, EC 6.3.4.13). Catalysed by phosphoribosylamine---glycine ligase: LPB137_07495.
3. 5'-Phosphoribosylglycinamide <=> 5'-Phosphoribosyl-N-formylglycinamide. 10-Formyltetrahydrofolate + 5'-Phosphoribosylglycinamide <=> Tetrahydrofolate + 5'-Phosphoribosyl-N-formylglycinamide (R04325, EC 2.1.2.2). Catalysed by phosphoribosylglycinamide formyltransferase 1: LPB137_13985. Alternatively: Formate + ATP + 5'-Phosphoribosylglycinamide <=> ADP + Orthophosphate + 5'-Phosphoribosyl-N-formylglycinamide (R06974, EC 6.3.1.21). Catalysed by phosphoribosylglycinamide formyltransferase 2: LPB137_00700.
4. 5'-Phosphoribosyl-N-formylglycinamide <=> 2-(Formamido)-N1-(5'-phosphoribosyl)acetamidine. ATP + 5'-Phosphoribosyl-N-formylglycinamide + L-Glutamine + H2O <=> ADP + Orthophosphate + 2-(Formamido)-N1-(5'-phosphoribosyl)acetamidine + L-Glutamate (R04463, EC 6.3.5.3). Catalysed by phosphoribosylformylglycinamidine synthase subunit PurS: LPB137_01585; phosphoribosylformylglycinamidine synthase subunit PurQ / glutaminase: LPB137_01590; phosphoribosylformylglycinamidine synthase subunit PurL: LPB137_10800.
5. 2-(Formamido)-N1-(5'-phosphoribosyl)acetamidine <=> Aminoimidazole ribotide. ATP + 2-(Formamido)-N1-(5'-phosphoribosyl)acetamidine <=> ADP + Orthophosphate + Aminoimidazole ribotide (R04208, EC 6.3.3.1). Catalysed by phosphoribosylformylglycinamidine cyclo-ligase: LPB137_00720.
6. Aminoimidazole ribotide <=> 5-Carboxyamino-1-(5-phospho-D-ribosyl)imidazole. Reaction R07404. No gene is listed for this step.
7. 5-Carboxyamino-1-(5-phospho-D-ribosyl)imidazole <=> 1-(5-Phospho-D-ribosyl)-5-amino-4-imidazolecarboxylate (R07405, EC 5.4.99.18). Catalysed by 5-(carboxyamino)imidazole ribonucleotide mutase: LPB137_11445.
8. 1-(5-Phospho-D-ribosyl)-5-amino-4-imidazolecarboxylate <=> 1-(5'-Phosphoribosyl)-5-amino-4-(N-succinocarboxamide)-imidazole. ATP + 1-(5-Phospho-D-ribosyl)-5-amino-4-imidazolecarboxylate + L-Aspartate <=> ADP + Orthophosphate + 1-(5'-Phosphoribosyl)-5-amino-4-(N-succinocarboxamide)-imidazole (R04591, EC 6.3.2.6). Catalysed by phosphoribosylaminoimidazole-succinocarboxamide synthase: LPB137_01580.
9. 1-(5'-Phosphoribosyl)-5-amino-4-(N-succinocarboxamide)-imidazole <=> 1-(5'-Phosphoribosyl)-5-amino-4-imidazolecarboxamide. 1-(5'-Phosphoribosyl)-5-amino-4-(N-succinocarboxamide)-imidazole <=> Fumarate + 1-(5'-Phosphoribosyl)-5-amino-4-imidazolecarboxamide (R04559, EC 4.3.2.2). Catalysed by adenylosuccinate lyase: LPB137_00055.
10. 1-(5'-Phosphoribosyl)-5-amino-4-imidazolecarboxamide <=> 1-(5'-Phosphoribosyl)-5-formamido-4-imidazolecarboxamide. 10-Formyltetrahydrofolate + 1-(5'-Phosphoribosyl)-5-amino-4-imidazolecarboxamide <=> Tetrahydrofolate + 1-(5'-Phosphoribosyl)-5-formamido-4-imidazolecarboxamide (R04560, EC 2.1.2.3). Catalysed by phosphoribosylaminoimidazolecarboxamide formyltransferase / IMP cyclohydrolase: LPB137_10740.
11. 1-(5'-Phosphoribosyl)-5-formamido-4-imidazolecarboxamide <=> IMP. IMP + H2O <=> 1-(5'-Phosphoribosyl)-5-formamido-4-imidazolecarboxamide (R01127, EC 3.5.4.10). Catalysed by phosphoribosylaminoimidazolecarboxamide formyltransferase / IMP cyclohydrolase: LPB137_10740.

[Reaction sequence 45 (genes listed for only part of it)]
1. beta-D-Glucose 6-phosphate <=> D-Glucono-1,5-lactone 6-phosphate. Reaction R02736 (LPB137_07225), as in step 1 of reaction sequence 28. Alternatively: beta-D-Glucose 6-phosphate + NAD+ <=> D-Glucono-1,5-lactone 6-phosphate + NADH + H+ (R10907, EC 1.1.1.363). Catalysed by glucose-6-phosphate 1-dehydrogenase: LPB137_07225.
2. D-Glucono-1,5-lactone 6-phosphate <=> 6-Phospho-D-gluconate. Reaction R02035 (LPB137_07230), as in step 2 of reaction sequence 28.
3. 6-Phospho-D-gluconate <=> D-Ribulose 5-phosphate. Reaction R01528 or R10221. No gene is listed for this step.
4. D-Ribulose 5-phosphate <=> D-Xylulose 5-phosphate. Reaction R01529 (LPB137_09580), as in step 4 of reaction sequence 20.
5. From the product of step 3: D-Ribulose 5-phosphate <=> D-Ribose 5-phosphate. Reaction R01056 (LPB137_04195), as in step 5 of reaction sequence 20.
6. D-Ribose 5-phosphate + D-Xylulose 5-phosphate <=> Sedoheptulose 7-phosphate + D-Glyceraldehyde 3-phosphate. Reaction R01641 (LPB137_12990), as in step 3 of reaction sequence 20.
7. Sedoheptulose 7-phosphate + D-Glyceraldehyde 3-phosphate <=> D-Erythrose 4-phosphate + D-Fructose 6-phosphate. Reaction R08575 (LPB137_12560), as in step 2 of reaction sequence 20.
8. D-Erythrose 4-phosphate + D-Xylulose 5-phosphate <=> D-Fructose 6-phosphate + D-Glyceraldehyde 3-phosphate. Reaction R01067 (LPB137_12990), as in step 1 of reaction sequence 20.
9. D-Fructose 6-phosphate <=> alpha-D-Glucose 6-phosphate. alpha-D-Glucose 6-phosphate <=> D-Fructose 6-phosphate (R13199, EC 5.3.1.9). Catalysed by glucose-6-phosphate isomerase: LPB137_07245, LPB137_10350.
10. alpha-D-Glucose 6-phosphate <=> beta-D-Glucose 6-phosphate (R02739, EC 5.3.1.9). Catalysed by glucose-6-phosphate isomerase: LPB137_07245, LPB137_10350.

[Reaction sequence 46 (genes listed for only part of it)]
1. UDP-N-acetyl-alpha-D-glucosamine <=> UDP-3-O-(3-hydroxytetradecanoyl)-N-acetylglucosamine. (3R)-3-Hydroxytetradecanoyl-[acyl-carrier protein] + UDP-N-acetyl-alpha-D-glucosamine <=> Acyl-carrier protein + UDP-3-O-(3-hydroxytetradecanoyl)-N-acetylglucosamine (R04567, EC 2.3.1.129). Catalysed by UDP-N-acetylglucosamine acyltransferase: LPB137_13530.
2. UDP-3-O-(3-hydroxytetradecanoyl)-N-acetylglucosamine <=> UDP-3-O-(3-hydroxytetradecanoyl)-D-glucosamine. UDP-3-O-(3-hydroxytetradecanoyl)-N-acetylglucosamine + H2O <=> UDP-3-O-(3-hydroxytetradecanoyl)-D-glucosamine + Acetate (R04587, EC 3.5.1.108). Catalysed by UDP-3-O-[3-hydroxymyristoyl] N-acetylglucosamine deacetylase: LPB137_01895.
3. UDP-3-O-(3-hydroxytetradecanoyl)-D-glucosamine <=> UDP-2,3-bis(3-hydroxytetradecanoyl)glucosamine. UDP-3-O-(3-hydroxytetradecanoyl)-D-glucosamine + (3R)-3-Hydroxytetradecanoyl-[acyl-carrier protein] <=> UDP-2,3-bis(3-hydroxytetradecanoyl)glucosamine + Acyl-carrier protein (R04550, EC 2.3.1.191). Catalysed by UDP-3-O-[3-hydroxymyristoyl] glucosamine N-acyltransferase: LPB137_07525.
4. UDP-2,3-bis(3-hydroxytetradecanoyl)glucosamine <=> Lipid X. UDP-2,3-bis(3-hydroxytetradecanoyl)glucosamine + H2O <=> UMP + Lipid X (R04549, EC 3.6.1.54). Catalysed by UDP-2,3-diacylglucosamine hydrolase: LPB137_04140.
5. UDP-2,3-bis(3-hydroxytetradecanoyl)glucosamine + Lipid X <=> Lipid A disaccharide. UDP-2,3-bis(3-hydroxytetradecanoyl)glucosamine + Lipid X <=> UDP + Lipid A disaccharide (R04606, EC 2.4.1.182). Catalysed by lipid-A-disaccharide synthase: LPB137_13520.
6. Lipid A disaccharide <=> 2,3,2'3'-Tetrakis(3-hydroxytetradecanoyl)-D-glucosaminyl-1,6-beta-D-glucosamine 1,4'-bisphosphate. ATP + Lipid A disaccharide <=> ADP + 2,3,2'3'-Tetrakis(3-hydroxytetradecanoyl)-D-glucosaminyl-1,6-beta-D-glucosamine 1,4'-bisphosphate (R04657, EC 2.7.1.130). Catalysed by tetraacyldisaccharide 4'-kinase: LPB137_08140.
7. 2,3,2'3'-Tetrakis(3-hydroxytetradecanoyl)-D-glucosaminyl-1,6-beta-D-glucosamine 1,4'-bisphosphate <=> 3-Deoxy-D-manno-octulosonyl-lipid IV(A). 2,3,2'3'-Tetrakis(3-hydroxytetradecanoyl)-D-glucosaminyl-1,6-beta-D-glucosamine 1,4'-bisphosphate + CMP-3-deoxy-D-manno-octulosonate <=> 3-Deoxy-D-manno-octulosonyl-lipid IV(A) + CMP (R04658, EC 2.4.99.12). Catalysed by 3-deoxy-D-manno-octulosonic-acid transferase: LPB137_11425.
8. 3-Deoxy-D-manno-octulosonyl-lipid IV(A) <=> KDO2-lipid IVA. 3-Deoxy-D-manno-octulosonyl-lipid IV(A) + CMP-3-deoxy-D-manno-octulosonate <=> KDO2-lipid IVA + CMP (R05074, EC 2.4.99.13). Catalysed by 3-deoxy-D-manno-octulosonic-acid transferase: LPB137_11425.
9. KDO2-lipid IVA <=> Lauroyl-KDO2-lipid IV(A). Dodecanoyl-[acyl-carrier protein] + KDO2-lipid IVA <=> Lauroyl-KDO2-lipid IV(A) + Acyl-carrier protein (R05146, EC 2.3.1.241). Catalysed by Kdo2-lipid IVA lauroyltransferase/acyltransferase: LPB137_09930.
10. Lauroyl-KDO2-lipid IV(A) <=> KDO2-lipid A. Reaction R05075. No gene is listed for this step.

[Reaction sequence 47 (genes listed for only part of it)]
1. Malonyl-[acyl-carrier protein] <=> Malonyl-[acp] methyl ester. S-Adenosyl-L-methionine + Malonyl-[acyl-carrier protein] <=> S-Adenosyl-L-homocysteine + Malonyl-[acp] methyl ester (R09543, EC 2.1.1.197). Catalysed by malonyl-CoA O-methyltransferase: LPB137_13695.
2. Malonyl-[acp] methyl ester <=> 3-Ketoglutaryl-[acp] methyl ester. Malonyl-[acp] methyl ester + Malonyl-[acyl-carrier protein] <=> 3-Ketoglutaryl-[acp] methyl ester + CO2 + Acyl-carrier protein (R10115, EC 2.3.1.179). Catalysed by 3-oxoacyl-[acyl-carrier-protein] synthase II: LPB137_01980.
3. 3-Ketoglutaryl-[acp] methyl ester <=> 3-Hydroxyglutaryl-[acp] methyl ester. 3-Ketoglutaryl-[acp] methyl ester + NADPH + H+ <=> 3-Hydroxyglutaryl-[acp] methyl ester + NADP+ (R10116, EC 1.1.1.100). Catalysed by 3-oxoacyl-[acyl-carrier protein] reductase: LPB137_01990.
4. 3-Hydroxyglutaryl-[acp] methyl ester <=> Enoylglutaryl-[acp] methyl ester. 3-Hydroxyglutaryl-[acp] methyl ester <=> Enoylglutaryl-[acp] methyl ester + H2O (R10117, EC 4.2.1.59). Catalysed by 3-hydroxyacyl-[acyl-carrier-protein] dehydratase: LPB137_13525.
5. Enoylglutaryl-[acp] methyl ester <=> Glutaryl-[acp] methyl ester. Enoylglutaryl-[acp] methyl ester + NADPH + H+ <=> Glutaryl-[acp] methyl ester + NADP+ (R10118, EC 1.3.1.10). Catalysed by enoyl-[acyl-carrier protein] reductase I: LPB137_01640.
6. Glutaryl-[acp] methyl ester <=> 3-Ketopimeloyl-[acp] methyl ester. Glutaryl-[acp] methyl ester + Malonyl-[acyl-carrier protein] <=> 3-Ketopimeloyl-[acp] methyl ester + CO2 + Acyl-carrier protein (R10119, EC 2.3.1.179). Catalysed by 3-oxoacyl-[acyl-carrier-protein] synthase II: LPB137_01980.
7. 3-Ketopimeloyl-[acp] methyl ester <=> 3-Hydroxypimeloyl-[acp] methyl ester. 3-Ketopimeloyl-[acp] methyl ester + NADPH + H+ <=> 3-Hydroxypimeloyl-[acp] methyl ester + NADP+ (R10120, EC 1.1.1.100). Catalysed by 3-oxoacyl-[acyl-carrier protein] reductase: LPB137_01990.
8. 3-Hydroxypimeloyl-[acp] methyl ester <=> Enoylpimeloyl-[acp] methyl ester. 3-Hydroxypimeloyl-[acp] methyl ester <=> Enoylpimeloyl-[acp] methyl ester + H2O (R10121, EC 4.2.1.59). Catalysed by 3-hydroxyacyl-[acyl-carrier-protein] dehydratase: LPB137_13525.
9. Enoylpimeloyl-[acp] methyl ester <=> Pimeloyl-[acyl-carrier protein] methyl ester. Enoylpimeloyl-[acp] methyl ester + NADPH + H+ <=> Pimeloyl-[acyl-carrier protein] methyl ester + NADP+ (R10122, EC 1.3.1.10). Catalysed by enoyl-[acyl-carrier protein] reductase I: LPB137_01640.
10. Pimeloyl-[acyl-carrier protein] methyl ester <=> Pimeloyl-[acyl-carrier protein]. Reaction R09725. No gene is listed for this step.

[Reaction sequence 48]
1. Oxaloacetate + Propanoyl-CoA <=> 2-Methylcitrate. 2-Methylcitrate + CoA <=> Propanoyl-CoA + Oxaloacetate + H2O (R00931, EC 2.3.3.5). Catalysed by 2-methylcitrate synthase: LPB137_12215.
2. 2-Methylcitrate <=> 2-Methyl-trans-aconitate. 2-Methylcitrate <=> 2-Methyl-trans-aconitate + H2O (R11263, EC 4.2.1.117). Catalysed by 2-methylcitrate dehydratase (2-methyl-trans-aconitate forming): LPB137_12220.
3. 2-Methyl-trans-aconitate <=> (Z)-But-2-ene-1,2,3-tricarboxylate (R11264, EC 5.3.3.-). Catalysed by 2-methylaconitate isomerase: LPB137_12225.
4. (Z)-But-2-ene-1,2,3-tricarboxylate <=> (2S,3R)-3-Hydroxybutane-1,2,3-tricarboxylate. (2S,3R)-3-Hydroxybutane-1,2,3-tricarboxylate <=> (Z)-But-2-ene-1,2,3-tricarboxylate + H2O (R04425, EC 4.2.1.99). Catalysed by aconitate hydratase 2 / 2-methylisocitrate dehydratase: LPB137_06210.
5. (2S,3R)-3-Hydroxybutane-1,2,3-tricarboxylate <=> Succinate. (2S,3R)-3-Hydroxybutane-1,2,3-tricarboxylate <=> Pyruvate + Succinate (R00409, EC 4.1.3.30). Catalysed by methylisocitrate lyase: LPB137_12210.
6. Succinate <=> Fumarate. Reaction R02164 (LPB137_12020, LPB137_00325, frdB, LPB137_12015), as in step 8 of reaction sequence 42.
7. Fumarate <=> (S)-Malate. Reaction R01082 (LPB137_11175), as in step 9 of reaction sequence 42.
8. (S)-Malate <=> Oxaloacetate. Reaction R00342 (LPB137_03920), as in step 10 of reaction sequence 42. Alternatively: Reaction R00361 (LPB137_03435), as in step 10 of reaction sequence 42.

[Reaction sequence 49 (genes listed for only part of it)]
1. GTP <=> 2,5-Diamino-6-(5-phospho-D-ribosylamino)pyrimidin-4(3H)-one. GTP + 4 H2O <=> Formate + 2,5-Diamino-6-(5-phospho-D-ribosylamino)pyrimidin-4(3H)-one + 2 Orthophosphate (R00425, EC 3.5.4.25). Catalysed by GTP cyclohydrolase II: LPB137_00850, LPB137_07105; 3,4-dihydroxy 2-butanone 4-phosphate synthase / GTP cyclohydrolase II: LPB137_07295.
2. 2,5-Diamino-6-(5-phospho-D-ribosylamino)pyrimidin-4(3H)-one <=> 5-Amino-6-(5'-phosphoribosylamino)uracil. 2,5-Diamino-6-(5-phospho-D-ribosylamino)pyrimidin-4(3H)-one + H2O <=> 5-Amino-6-(5'-phosphoribosylamino)uracil + Ammonia (R03459, EC 3.5.4.26). Catalysed by diaminohydroxyphosphoribosylaminopyrimidine deaminase / 5-amino-6-(5-phosphoribosylamino)uracil reductase: LPB137_01930.
3. 5-Amino-6-(5'-phosphoribosylamino)uracil <=> 5-Amino-6-(5'-phospho-D-ribitylamino)uracil. 5-Amino-6-(5'-phospho-D-ribitylamino)uracil + NADP+ <=> 5-Amino-6-(5'-phosphoribosylamino)uracil + NADPH + H+ (R03458, EC 1.1.1.193). Catalysed by diaminohydroxyphosphoribosylaminopyrimidine deaminase / 5-amino-6-(5-phosphoribosylamino)uracil reductase: LPB137_01930.
4. 5-Amino-6-(5'-phospho-D-ribitylamino)uracil <=> 5-Amino-6-(1-D-ribitylamino)uracil. Reaction R07280. No gene is listed for this step.
5. New starting compound: D-Ribulose 5-phosphate <=> L-3,4-Dihydroxybutan-2-one 4-phosphate. D-Ribulose 5-phosphate <=> L-3,4-Dihydroxybutan-2-one 4-phosphate + Formate (R07281, EC 4.1.99.12). Catalysed by 3,4-dihydroxy 2-butanone 4-phosphate synthase / GTP cyclohydrolase II: LPB137_07295.
6. 5-Amino-6-(1-D-ribitylamino)uracil + L-3,4-Dihydroxybutan-2-one 4-phosphate <=> 6,7-Dimethyl-8-(D-ribityl)lumazine. 5-Amino-6-(1-D-ribitylamino)uracil + L-3,4-Dihydroxybutan-2-one 4-phosphate <=> 6,7-Dimethyl-8-(D-ribityl)lumazine + 2 H2O + Orthophosphate (R04457, EC 2.5.1.78). Catalysed by 6,7-dimethyl-8-ribityllumazine synthase: LPB137_10130.
7. 6,7-Dimethyl-8-(D-ribityl)lumazine <=> Riboflavin. 2 6,7-Dimethyl-8-(D-ribityl)lumazine <=> Riboflavin + 5-Amino-6-(1-D-ribitylamino)uracil (R00066, EC 2.5.1.9). Catalysed by riboflavin synthase: LPB137_13550.
8. Riboflavin <=> FMN. ATP + Riboflavin <=> ADP + FMN (R00549, EC 2.7.1.26). Catalysed by riboflavin kinase / FMN adenylyltransferase: LPB137_10245.
9. FMN <=> FAD. ATP + FMN <=> Diphosphate + FAD (R00161, EC 2.7.7.2). Catalysed by riboflavin kinase / FMN adenylyltransferase: LPB137_10245.

[Reaction sequence 50 (genes listed for only part of it)]
1. D-Glyceraldehyde 3-phosphate + Pyruvate <=> 1-Deoxy-D-xylulose 5-phosphate. Pyruvate + D-Glyceraldehyde 3-phosphate <=> 1-Deoxy-D-xylulose 5-phosphate + CO2 (R05636, EC 2.2.1.7). Catalysed by 1-deoxy-D-xylulose-5-phosphate synthase: LPB137_01660.
2. 1-Deoxy-D-xylulose 5-phosphate <=> 2-C-Methyl-D-erythritol 4-phosphate. 2-C-Methyl-D-erythritol 4-phosphate + NADP+ <=> 1-Deoxy-D-xylulose 5-phosphate + NADPH + H+ (R05688, EC 1.1.1.267). Catalysed by 1-deoxy-D-xylulose-5-phosphate reductoisomerase: LPB137_01185.
3. 2-C-Methyl-D-erythritol 4-phosphate <=> 4-(Cytidine 5'-diphospho)-2-C-methyl-D-erythritol. 2-C-Methyl-D-erythritol 4-phosphate + CTP <=> 4-(Cytidine 5'-diphospho)-2-C-methyl-D-erythritol + Diphosphate (R05633, EC 2.7.7.60). Catalysed by 2-C-methyl-D-erythritol 4-phosphate cytidylyltransferase / 2-C-methyl-D-erythritol 2,4-cyclodiphosphate synthase: LPB137_00800.
4. 4-(Cytidine 5'-diphospho)-2-C-methyl-D-erythritol <=> 2-Phospho-4-(cytidine 5'-diphospho)-2-C-methyl-D-erythritol. 4-(Cytidine 5'-diphospho)-2-C-methyl-D-erythritol + ATP <=> 2-Phospho-4-(cytidine 5'-diphospho)-2-C-methyl-D-erythritol + ADP (R05634, EC 2.7.1.148). Catalysed by 4-diphosphocytidyl-2-C-methyl-D-erythritol kinase: LPB137_01800.
5. 2-Phospho-4-(cytidine 5'-diphospho)-2-C-methyl-D-erythritol <=> 2-C-Methyl-D-erythritol 2,4-cyclodiphosphate. 2-Phospho-4-(cytidine 5'-diphospho)-2-C-methyl-D-erythritol <=> 2-C-Methyl-D-erythritol 2,4-cyclodiphosphate + CMP (R05637, EC 4.6.1.12). Catalysed by 2-C-methyl-D-erythritol 4-phosphate cytidylyltransferase / 2-C-methyl-D-erythritol 2,4-cyclodiphosphate synthase: LPB137_00800.
6. 2-C-Methyl-D-erythritol 2,4-cyclodiphosphate <=> 1-Hydroxy-2-methyl-2-butenyl 4-diphosphate. 2-C-Methyl-D-erythritol 2,4-cyclodiphosphate + 2 Reduced ferredoxin <=> 1-Hydroxy-2-methyl-2-butenyl 4-diphosphate + H2O + 2 Oxidized ferredoxin (R08689, EC 1.17.7.1). Catalysed by (E)-4-hydroxy-3-methylbut-2-enyl-diphosphate synthase: LPB137_04295. Alternatively: 1-Hydroxy-2-methyl-2-butenyl 4-diphosphate + H2O + Oxidized flavodoxin <=> 2-C-Methyl-D-erythritol 2,4-cyclodiphosphate + Reduced flavodoxin (R10859, EC 1.17.7.3). Catalysed by (E)-4-hydroxy-3-methylbut-2-enyl-diphosphate synthase: LPB137_04295.
7. 1-Hydroxy-2-methyl-2-butenyl 4-diphosphate <=> Isopentenyl diphosphate. 1-Hydroxy-2-methyl-2-butenyl 4-diphosphate + 2 Reduced ferredoxin + 2 H+ <=> Isopentenyl diphosphate + 2 Oxidized ferredoxin + H2O (R05884, EC 1.17.7.4). Catalysed by 4-hydroxy-3-methylbut-2-en-1-yl diphosphate reductase: LPB137_01950.
8. Isopentenyl diphosphate <=> Dimethylallyl diphosphate. Reaction R01123. No gene is listed for this step.

[Reaction sequence 51 (genes listed for only part of it)]
1. Cob(II)yrinate a,c diamide <=> Adenosyl cobyrinate a,c diamide. Reaction R12184. No gene is listed for this step.
2. Adenosyl cobyrinate a,c diamide <=> Adenosyl cobyrinate hexaamide. Adenosyl cobyrinate a,c diamide + 4 L-Glutamine + 4 ATP + 4 H2O <=> Adenosyl cobyrinate hexaamide + 4 L-Glutamate + 4 Orthophosphate + 4 ADP (R05225, EC 6.3.5.10). Catalysed by adenosylcobyric acid synthase: LPB137_13090.
3. Adenosyl cobyrinate hexaamide <=> Adenosyl cobinamide. ATP + Adenosyl cobyrinate hexaamide + (R)-1-Aminopropan-2-ol <=> ADP + Orthophosphate + Adenosyl cobinamide (R07302, EC 6.3.1.10). Catalysed by adenosylcobinamide-phosphate synthase: LPB137_13085.
4. Adenosyl cobinamide <=> Adenosyl cobinamide phosphate. Adenosyl cobinamide + ATP <=> Adenosyl cobinamide phosphate + ADP (R05221, EC 2.7.1.156). Catalysed by adenosylcobinamide kinase / adenosylcobinamide-phosphate guanylyltransferase: LPB137_13130. Alternatively: Adenosyl cobinamide + GTP <=> Adenosyl cobinamide phosphate + GDP (R06558, EC 2.7.1.156). Catalysed by adenosylcobinamide kinase / adenosylcobinamide-phosphate guanylyltransferase: LPB137_13130.
Alternative to steps 3-4: Adenosyl cobyrinate hexaamide <=> Adenosyl cobinamide phosphate. Adenosyl cobyrinate hexaamide + D-1-Aminopropan-2-ol O-phosphate + ATP <=> Adenosyl cobinamide phosphate + ADP + Orthophosphate (R06529, EC 6.3.1.10). Catalysed by adenosylcobinamide-phosphate synthase: LPB137_13085.
5. Adenosyl cobinamide phosphate <=> Adenosine-GDP-cobinamide. Adenosyl cobinamide phosphate + GTP <=> Adenosine-GDP-cobinamide + Diphosphate (R05222, EC 2.7.7.62). Catalysed by adenosylcobinamide kinase / adenosylcobinamide-phosphate guanylyltransferase: LPB137_13130.
6. New starting compound: Dimethylbenzimidazole <=> N1-(5-Phospho-alpha-D-ribosyl)-5,6-dimethylbenzimidazole. Reaction R04148. No gene is listed for this step.
7. N1-(5-Phospho-alpha-D-ribosyl)-5,6-dimethylbenzimidazole <=> alpha-Ribazole. Reaction R04594. No gene is listed for this step.
8. Adenosine-GDP-cobinamide + alpha-Ribazole <=> Cobamide coenzyme. Cobamide coenzyme + GMP <=> Adenosine-GDP-cobinamide + alpha-Ribazole (R05223, EC 2.7.8.26). Catalysed by adenosylcobinamide-GDP ribazoletransferase: LPB137_13125.

[Reaction sequence 52 (genes listed for only part of it)]
1. Sulfur-carrier protein <=> Adenylyl-[sulfur-carrier protein]. Reaction R07459. No gene is listed for this step.
2. Adenylyl-[sulfur-carrier protein] <=> Thiocarboxy-[sulfur-carrier protein]. [Enzyme]-S-sulfanylcysteine + Adenylyl-[sulfur-carrier protein] + Reduced acceptor <=> AMP + Thiocarboxy-[sulfur-carrier protein] + [Enzyme]-cysteine + Acceptor (R07461, EC 2.8.1.4). Catalysed by tRNA uracil 4-sulfurtransferase: LPB137_06225.
3. New starting compound: Glycine <=> Iminoglycine. Glycine + Oxygen <=> Iminoglycine + Hydrogen peroxide (R07463, EC 1.4.3.19). Catalysed by glycine oxidase: LPB137_13860.

This pathway is Metabolic pathways - Poseidonibacter parvus.
KEGG pathway alp01100
